Model Exported from COBRA Toolbox (Chao-NNU/Pan-genome-sacle-metabolic-model-of-Aspergillus): Reactions with no subsystem (part 4 of 7)
Organism: Aspergillus fumigatus
1226 reactions and 534 genes.

613. chorismate pyruvate-lyase (amino-accepting anthranilate-forming) (4.1.3.27)
   chorismate(2-) + ammonium -> anthranilate + H2O + H+ + pyruvate  (cytosol)
   Genes: KAH2035693.1

614. Chorismate pyruvatemutase (5.4.99.5)
   chorismate(2-) -> (1s,4s)-prephenate(2-)  (cytosol)
   Genes: KAH2051586.1

615. prephenate hydro-lyase (decarboxylating phenylpyruvate-forming) (4.2.1.51|4.2.1.91)
   H+ + (1s,4s)-prephenate(2-) -> CO2 + H2O + keto-phenylpyruvate  (cytosol)
   Genes: KAH2039454.1

616. Phenylpyruvate:oxygen oxidoreductase (hydroxylating.decarboxylating) (1.13.11.27)
   dioxygen + keto-phenylpyruvate -> (2-hydroxyphenyl)acetate + CO2  (cytosol)
   Genes: KAH2052892.1 or KAH2040265.1

617. 4-amino-4-deoxychorismate pyruvate-lyase (4.1.3.38)
   4-amino-4-deoxychorismate(1-) -> 4-aminobenzoate + H+ + pyruvate  (cytosol)
   Genes: KAH2048731.1 or KAH2048729.1

618. UTP:uridine 5'-phosphotransferase (2.7.1.48)
   uridine + UTP(4-) -> H+ + UDP(3-) + UMP(2-)  (cytosol)
   Genes: KAH2047440.1

619. UTP:N-acetyl-D-glucosamine-1-phosphate uridylyltransferase (2.7.7.23)
   N-acetyl-alpha-D-glucosamine 1-phosphate(2-) + H+ + UTP(4-) -> diphosphate(3-) + UDP-N-acetyl-alpha-D-glucosamine(2-)  (cytosol)
   Genes: KAH2046317.1

620. UDP-N-acetyl-D-glucosamine:chitin 4-beta-N-acetylglucosaminyl-transferase (2.4.1.16)
   UDP-N-acetyl-alpha-D-glucosamine(2-) -> Chitin monomer + H+ + UDP(3-)  (cytosol)
   Genes: KAH2044588.1

621. chitinase (3.2.1.14)
   Chitin monomer + H2O -> N-acetyl-D-glucosamine  (cytosol)
   Genes: KAH2039399.1

622. Chitin amidohydrolase (3.5.1.41)
   Chitin monomer + H2O -> acetate + chitosan + H+  (cytosol)
   Genes: KAH2044885.1

623. (3.2.1.132)
   chitosan + H2O -> 2-dehydro-D-gluconate + H+  (cytosol)
   Genes: KAH2053036.1

624. artificial
   4.9208 Chitin monomer -> chitin 1 g  (cytosol)

625. UTP:D-glucose-1-phosphate uridylyltransferase (2.7.7.9|2.7.7.64)
   alpha-D-glucose 1-phosphate(2-) + H+ + UTP(4-) -> diphosphate(3-) + UDP-D-glucose(2-)  (cytosol)
   Genes: KAH2046351.1

626. (2.4.1.11)
   H2O + UDP-D-glucose(2-) -> Glycogen C6H10O5 + H+ + UDP(3-)  (cytosol)
   Genes: KAH2051878.1

627. (2.4.1.1)
   Glycogen C6H10O5 + phosphate -> alpha-D-glucose 1-phosphate(2-)  (cytosol)
   Genes: KAH2042727.1

628. D-Glucose 1-phosphate 1.6-phosphomutase (5.4.2.2|5.4.2.5)
   alpha-D-glucose 6-phosphate(2-) <-> alpha-D-glucose 1-phosphate(2-)  (cytosol)
   Genes: KAH2047361.1

629. UDP-glucose:D-galactose-1-phosphate uridylyltransferase (2.7.7.12)
   alpha-D-galactose 1-phosphate(2-) + UDP-D-glucose(2-) <-> alpha-D-glucose 1-phosphate(2-) + UDP-alpha-D-galactose(2-)  (cytosol)
   Genes: KAH2044004.1

630. UDP-glucose 4-epimerase UDP-D-glucose 4-epimerase (5.1.3.2), EC 5.1.3.3
   UDP-alpha-D-galactose(2-) <-> UDP-D-glucose(2-)  (cytosol)
   Genes: KAH2037622.1 or KAH2047676.1

631. Glycogen synthase (2.4.1.11)
   H2O + UDP-D-glucose(2-) -> (1,4-alpha-D-glucosyl)n + H+ + UDP(3-)  (cytosol)
   Genes: KAH2051878.1

632. (2.4.1.18)
   (1,4-alpha-D-glucosyl)n -> Glycogen C6H10O5  (cytosol)
   Genes: KAH2055470.1

633. (3.2.1.3)
   Glycogen C6H10O5 + H2O -> alpha-D-glucose  (cytosol)
   Genes: KAH2038716.1 or KAH2042919.1

634. ATP:D-glucose 6-phosphotransferase (2.7.1.1|2.7.1.2)
   ATP(4-) + alpha-D-glucose -> ADP(3-) + alpha-D-glucose 6-phosphate(2-) + H+  (cytosol)
   Genes: KAH2050830.1

635. UDPglucose:D-glucose-6-phosphate 1-D-glucosyltransferase (2.4.1.15)
   alpha-D-glucose 6-phosphate(2-) + UDP-D-glucose(2-) -> H+ + alpha,alpha-trehalose 6-phosphate(2-) + UDP(3-)  (cytosol)
   Genes: KAH2039911.1

636. Trehalose-6-phosphate phosphohydrolase (3.1.3.12)
   H2O + alpha,alpha-trehalose 6-phosphate(2-) -> phosphate + alpha,alpha-trehalose  (cytosol)
   Genes: KAH2039911.1

637. alpha.alpha-trehalose glucohydrolase (3.2.1.28)
   H2O + alpha,alpha-trehalose -> 2 alpha-D-glucose  (cytosol)
   Genes: KAH2037885.1

638. glycosidase (3.2.1.-)
   H2O + salicin <-> salicyl alcohol + alpha-D-glucose  (cytosol)

639. (3.2.1.21)
   alpha-D-glucose + hydroquinone -> arbutin + H2O  (cytosol)
   Genes: KAH2050005.1

640. artificial
   2.9211 alpha,alpha-trehalose -> Trehalose 1 g  (cytosol)

641. alpha.alpha-Trehalose-6-phosphate phosphoglucohydrolase (3.2.1.93)
   H2O + alpha,alpha-trehalose 6-phosphate(2-) -> alpha-D-glucose 6-phosphate(2-) + alpha-D-glucose  (cytosol)
   Genes: KAH2044009.1 or KAH2045664.1

642. 1D-myo-inositol-3-phosphate lyase (isomerizing) (5.5.1.4)
   alpha-D-glucose 6-phosphate(2-) -> 1D-myo-inositol 1-phosphate  (cytosol)
   Genes: KAH2048671.1

643. 1D-myo-inositol-3-phosphate lyase (isomerizing) (5.5.1.4)
   alpha-D-glucose 6-phosphate(2-) -> 1D-myo-inositol 3-phosphate  (cytosol)
   Genes: KAH2048671.1

644. 1D-myo-inositol 3-phosphate phosphohydrolase (3.1.3.25)
   H2O + 1D-myo-inositol 3-phosphate -> myo-Inositol + phosphate  (cytosol)
   Genes: KAH2055037.1

645. artificial
   5.5507 Glycogen C6H10O5 -> glycogen 1 g  (cytosol)

646. UDPglucose:1.3-D-glucan 3-D-glucosyltransferase (2.4.1.34)
   UDP-D-glucose(2-) -> (1->3)-beta-D-glucan + H+ + UDP(3-)  (cytosol)
   Genes: KAH2043147.1

647. 1.3-D-Glucan glucanohydrolase (3.2.1.58)
   (1->3)-beta-D-glucan + H2O -> alpha-D-glucose  (cytosol)
   Genes: KAH2042895.1

648. artificial
   6.1736 (1->3)-beta-D-glucan -> (1->3)-beta-D-glucan 1 g  (cytosol)

649. UTP phosphohydrolase (3.6.1.5|3.6.1.39)
   H2O + UTP(4-) -> H+ + phosphate + UDP(3-)  (cytosol)
   Genes: KAH2037716.1

650. artificial
   0.954 dATP(4-) + 0.636 dCTP(4-) + 0.636 dGTP(4-) + 0.954 dTTP(4-) + H2O + 3.179 H+ -> DNA 1 g + 3.179 diphosphate(3-)  (cytosol)

651. L-Cysteine:tRNA(Cys) ligase (AMP-forming) (6.1.1.16)
   ATP(4-) + L-cysteine zwitterion + TRNA(Cys) -> AMP(2-) + Cys-tRNA(Cys) + diphosphate(3-)  (cytosol)
   Genes: KAH2055553.1

652. L-Leucine:tRNA(Leu) ligase (AMP-forming) (6.1.1.4)
   ATP(4-) + L-leucine zwitterion + TRNA(Leu) -> AMP(2-) + Leu-tRNA(Leu) + diphosphate(3-)  (cytosol)
   Genes: KAH2043168.1

653. L-Methionine:tRNAMet ligase (AMP-forming) (6.1.1.10)
   ATP(4-) + L-methionine zwitterion + TRNA(Met) -> AMP(2-) + Met-tRNA(Met) + diphosphate(3-)  (cytosol)
   Genes: KAH2042463.1

654. L-Phenylalanine:tRNA(Ala) ligase (AMP-forming) (6.1.1.20)
   ATP(4-) + L-phenylalanine zwitterion + TRNA(Phe) -> AMP(2-) + Phe-tRNA(Phe) + diphosphate(3-)  (cytosol)
   Genes: KAH2035805.1

655. L-Serine:tRNA(Ser) ligase (AMP-forming) (6.1.1.11)
   ATP(4-) + L-serine zwitterion + TRNA(Ser) -> AMP(2-) + diphosphate(3-) + Ser-tRNA(Ser)  (cytosol)
   Genes: KAH2046204.1

656. L-Tyrosine:tRNA(Tyr) ligase (AMP-forming) (6.1.1.1)
   ATP(4-) + TRNA(Tyr) + L-tyrosine zwitterion -> AMP(2-) + diphosphate(3-) + Tyr-tRNA(Tyr)  (cytosol)
   Genes: KAH2049364.1

657. L-threonine ammonia-lyase (4.3.1.17|4.3.1.19)
   L-threonine zwitterion -> 2-oxobutanoate + ammonium  (cytosol)
   Genes: KAH2049345.1

658. retinal:oxygen oxidoreductase (1.2.3.1)
   H2O + dioxygen + All-trans-Retinal -> hydrogen peroxide + H+ + retinoate  (cytosol)

659. 15-cis-phytoene:acceptor oxidoreductase (1.3.99.28|1.3.99.29|1.3.99.30|1.3.99.31)
   2 ferricytochrome c + 15-cis-phytoene -> 2 ferrocytochrome c + all-trans-phytofluene  (cytosol)

660. 15-cis-phytoene:acceptor oxidoreductase (1.3.99.28|1.3.99.29|1.3.99.30|1.3.99.31|1.3.5.5)
   2 ferricytochrome c + all-trans-phytofluene -> 2 ferrocytochrome c + all-trans-zeta-carotene  (cytosol)

661. dihydroceramide.ferrocytochrome b5:oxygen oxidoreductase (4.5-dehydrogenating) (1.14.19.17)
   ceramide A (C26) + 2 ferrocytochrome b5 + 2 H+ + dioxygen -> ceramide B (C26) + 2 ferricytochrome b5 + H2O  (cytosol)
   Genes: KAH2053415.1

662. N-Acylsphingosine amidohydrolase (3.5.1.23)
   ceramide B (C26) + H2O -> cerotate + phytosphingosine(1+)  (cytosol)
   Genes: KAH2044297.1

663. N-Acylsphingosine amidohydrolase (3.5.1.23)
   ceramide A (C26) + H2O -> cerotate + sphinganine(1+)  (cytosol)
   Genes: KAH2044297.1

664. ATP:sphingosine 1-phosphotransferase (2.7.1.91)
   ATP(4-) + sphingosine(1+) -> ADP(3-) + H+ + sphingosine 1-phosphate(1-)  (cytosol)
   Genes: KAH2055095.1

665. (3.1.3.4|3.1.3.-)
   H2O + sphingosine 1-phosphate(1-) -> phosphate + sphingosine(1+)  (cytosol)
   Genes: KAH2035587.1

666. episterol,ferrocytochrome b5:oxygen oxidoreductase 5,6-dehydrogenating (1.14.19.20)
   9xi-episterol + 2 ferrocytochrome b5 + 2 H+ + dioxygen -> 5,7,24(28)-ergostatrienol + 2 ferricytochrome b5 + 2 H2O  (cytosol)
   Genes: KAH2036180.1 or KAH2037116.1 or KAH2037157.1

667. sterol O-acyltransferase (2.3.1.26)
   acyl-CoA + 9xi-episterol + 2 H+ -> coenzyme A(4-) + episterol ester  (cytosol)
   Genes: KAH2044257.1

668. sterol estarase (3.1.1.13)
   episterol ester + H2O -> 9xi-episterol + fatty acid  (cytosol)
   Genes: KAH2049375.1

669. sterol O-acyltransferase (2.3.1.26)
   acyl-CoA + fecosterol + 2 H+ -> coenzyme A(4-) + fecosterol ester  (cytosol)
   Genes: KAH2044257.1

670. sterol estarase (3.1.1.13)
   fecosterol ester + H2O -> fatty acid + fecosterol  (cytosol)
   Genes: KAH2049375.1

671. (5.3.3.5)
   fecosterol -> 9xi-episterol  (cytosol)
   Genes: KAH2036793.1 or KAH2047047.1

672. sterol O-acyltransferase (2.3.1.26)
   acyl-CoA + 2 H+ + zymosterol -> coenzyme A(4-) + zymosterol ester  (cytosol)
   Genes: KAH2044257.1

673. sterol estarase (3.1.1.13)
   H2O + zymosterol ester -> fatty acid + zymosterol  (cytosol)
   Genes: KAH2049375.1

674. S-Adenosyl-L-methionine:zymosterol C-methyltransferase (2.1.1.41)
   S-adenosyl-L-methionine zwitterion + zymosterol -> S-adenosyl-L-homocysteine zwitterion + fecosterol + 2 H+  (cytosol)
   Genes: KAH2041356.1 or KAH2044458.1

675. ethanolamine N-methyltransferase (2.1.1.-)
   S-adenosyl-L-methionine zwitterion + N-methylethanolamine <-> S-adenosyl-L-homocysteine zwitterion + N,N-dimethylethanolamine + 2 H+  (cytosol)

676. Palmitoyl-CoA:L-serine C-palmitoyltransferase (decarboxylating) (2.3.1.50)
   H+ + palmitoyl-CoA(4-) + L-serine zwitterion -> 3-dehydrosphinganinium(1+) + CO2 + coenzyme A(4-)  (cytosol)
   Genes: KAH2055010.1

677. ATP:pyridoxal 5'-phosphotransferase (2.7.1.35)
   ATP(4-) + pyridoxal -> ADP(3-) + H+ + pyridoxal 5'-phosphate(2-)  (cytosol)
   Genes: KAH2046885.1

678. 5.10-Methylenetetrahydrofolate:dUMP C-methyltransferase (2.1.1.45)
   dUMP(2-) + (6R)-5,10-methylenetetrahydrofolate(2-) -> dihydrofolate(2-) + dTMP(2-)  (cytosol)
   Genes: KAH2045886.1

679. L-serine hydro-lyase (adding homocysteine  L-cystathionine-forming) (4.2.1.22)
   L-homocysteine zwitterion + L-serine zwitterion -> L-cystathionine dizwitterion + H2O  (cytosol)
   Genes: KAH2039588.1

680. L-cystathionine cysteine-lyase (deaminating 2-oxobutanoate-forming) (4.4.1.1)
   L-cystathionine dizwitterion + H2O -> 2-oxobutanoate + L-cysteine zwitterion + ammonium  (cytosol)
   Genes: KAH2043446.1

681. L-cysteine hydrogen-sulfide-lyase (deaminating pyruvate-forming) (4.4.1.1)
   L-cysteine zwitterion + H2O -> hydrogen sulfide + ammonium + pyruvate  (cytosol)
   Genes: KAH2043446.1

682. L-cystathionine L-homocysteine-lyase (deaminating; pyruvate-forming), EC 4.4.1.8, 4.4.1.13
   L-cystathionine dizwitterion + H2O -> L-homocysteine zwitterion + ammonium + pyruvate  (cytosol)
   Genes: KAH2050303.1 or KAH2044489.1

683. ATP:L-methionine S-adenosyltransferase (2.5.1.6)
   ATP(4-) + H2O + L-methionine zwitterion -> S-adenosyl-L-methionine zwitterion + phosphate + diphosphate(3-)  (cytosol)
   Genes: KAH2055128.1

684. S-adenosyl-L-methionine:uroporphyrin-III C-methyltransferase (2.1.1.107)
   2 S-adenosyl-L-methionine zwitterion + uroporphyrinogen III(8-) -> 2 S-adenosyl-L-homocysteine zwitterion + dihydrosirohydrochlorin + 4 H+  (cytosol)
   Genes: KAH2039043.1

685. malonyl-[acyl-carrier protein] O-methyltransferase (2.1.1.197)
   S-adenosyl-L-methionine zwitterion + malonyl-[acp] -> S-adenosyl-L-homocysteine zwitterion + malonate-methylester-[acp]  (cytosol)

686. beta-ketoacyl-[acyl-carrier-protein] synthase I (2.3.1.41), EC 2.3.1.85, 2.3.1.86, 2.3.1.179, 2.3.1.-
   malonyl-[acp] + malonate-methylester-[acp] -> 3-ketoglutarate-methylester-[acp] + holo-[acp]  (cytosol)
   Genes: KAH2047411.1

687. 3'-phospho-5'-adenylyl sulfate 3'-phosphohydrolase (3.1.3.7)
   H2O + 3'-phosphonato-5'-adenylyl sulfate(4-) -> 5'-adenylyl sulfate(2-) + phosphate  (cytosol)
   Genes: KAH2045880.1 or KAH2039262.1

688. APS:ATP adenylyltransferase (2.7.7.53)
   5'-adenylyl sulfate(2-) + ATP(4-) -> P(1),P(4)-bis(5'-adenosyl) tetraphosphate(4-) + sulfate  (cytosol)
   Genes: KAH2040587.1

689. ADP:ATP adenylyltransferase (2.7.7.53)
   P(1),P(4)-bis(5'-adenosyl) tetraphosphate(4-) + phosphate -> ADP(3-) + ATP(4-) + H+  (cytosol)
   Genes: KAH2040587.1

690. purine-nucleoside phosphorylase (2.4.2.1)
   ATP(4-) + 5'-deoxyadenosine + H2O + H+ -> adenine + ADP(3-) + D-5-deoxyribose 1-phosphate  (cytosol)
   Genes: KAH2037142.1

691. NoEC
   D-5-deoxyribose 1-phosphate <-> D-5-deoxyribulose 1-phosphate  (cytosol)

692. ATP:N-ribosylnicotinamide 5'-phosphotransferase (2.7.1.22)
   ATP(4-) + N-ribosylnicotinamide -> ADP(3-) + H+ + NMN(-)  (cytosol)
   Genes: KAH2052871.1

693. ATP:(R)-mevalonate 5-phosphotransferase (2.7.1.36)
   ATP(4-) + (R)-mevalonate -> (R)-5-phosphonatomevalonate(3-) + ADP(3-) + H+  (cytosol)
   Genes: KAH2053499.1

694. ATP:(R)-5-phosphomevalonate phosphotransferase (2.7.4.2)
   (R)-5-phosphonatomevalonate(3-) + ATP(4-) -> (R)-5-diphosphonatomevalonate(4-) + ADP(3-)  (cytosol)
   Genes: KAH2055455.1

695. ATP:(R)-5-diphosphomevalonate carboxy-lyase (adding ATP) (4.1.1.33)
   (R)-5-diphosphonatomevalonate(4-) + ATP(4-) -> ADP(3-) + CO2 + isopentenyl diphosphate + phosphate  (cytosol)
   Genes: KAH2053435.1

696. Dimethylallyl-diphosphate:isopentenyl-diphosphate dimethylallyltranstransferase (2.5.1.1)
   dimethylallyl diphosphate + isopentenyl diphosphate -> geranyl diphosphate(3-) + diphosphate(3-)  (cytosol)
   Genes: KAH2037100.1

697. Geranyl-diphosphate:isopentenyl-diphosphate geranyltrans-transferase (2.5.1.10)
   geranyl diphosphate(3-) + isopentenyl diphosphate -> 2-trans,6-trans-farnesyl diphosphate(3-) + diphosphate(3-)  (cytosol)
   Genes: KAH2037100.1

698. trans.trans-Farnesyl-diphosphate:isopentenyl-diphosphate farnesyltranstransferase (2.5.1.29)
   2-trans,6-trans-farnesyl diphosphate(3-) + isopentenyl diphosphate -> geranylgeranyl diphosphate(3-) + diphosphate(3-)  (cytosol)
   Genes: KAH2037100.1

699. geranylgeranyl-diphosphate:geranylgeranyl-diphosphate geranylgeranyltransferase (15-cis-phytoene forming) (2.5.1.32)
   2 geranylgeranyl diphosphate(3-) -> 15-cis-phytoene + 2 diphosphate(3-)  (cytosol)

700. Isopentenyl-diphosphate delta3-delta2-isomerase (5.3.3.2)
   isopentenyl diphosphate <-> dimethylallyl diphosphate  (cytosol)
   Genes: KAH2043657.1

701. ATP:uridine 5'-phosphotransferase (2.7.1.48)
   ATP(4-) + uridine -> ADP(3-) + H+ + UMP(2-)  (cytosol)
   Genes: KAH2047440.1

702. ATP:shikimate 3-phosphotransferase (2.7.1.71)
   ATP(4-) + shikimate -> ADP(3-) + 2 H+ + shikimate 5-phosphate(3-)  (cytosol)
   Genes: KAH2051324.1

703. ATP:ethanolamine O-phosphotransferase (2.7.1.82)
   ATP(4-) + ethanolaminium(1+) -> ADP(3-) + O-phosphonatoethanaminium(1-) + H+  (cytosol)
   Genes: KAH2048823.1

704. ATP:1D-myo-inositol 1-diphosphate 2.3.4.5.6-pentakisphosphate 5-phosphotransferase (2.7.4.21)
   ATP(4-) + H+ + 1-diphospho-1D-myo-inositol 2,3,4,5,6-pentakisphosphate(13-) -> ADP(3-) + 1,5-bis(diphospho)-1D-myo-inositol 2,3,4,6-tetrakisphosphate(13-)  (cytosol)
   Genes: KAH2051597.1

705. (3.6.1.52)
   H2O + 1,5-bis(diphospho)-1D-myo-inositol 2,3,4,6-tetrakisphosphate(13-) -> 2 H+ + phosphate + 1-diphospho-1D-myo-inositol 2,3,4,5,6-pentakisphosphate(13-)  (cytosol)
   Genes: KAH2050518.1

706. ATP:dAMP phosphotransferase (2.7.4.3|2.7.4.11)
   ATP(4-) + dAMP(2-) -> ADP(3-) + dADP(3-)  (cytosol)
   Genes: KAH2046936.1 or KAH2041917.1

707. ATP diphosphate-lyase (cyclizing; 3'.5'-cyclic-AMP-forming) (4.6.1.1)
   ATP(4-) -> 3',5'-cyclic AMP(1-) + diphosphate(3-)  (cytosol)
   Genes: KAH2040737.1

708. adenosine 3'.5'-phosphate 5'-nucleotidohydrolase (3.1.4.17|3.1.4.53)
   3',5'-cyclic AMP(1-) + H2O -> AMP(2-) + H+  (cytosol)
   Genes: KAH2049758.1

709. Xanthosine-5'-phosphate:ammonia ligase (AMP-forming) (6.3.5.2)
   ATP(4-) + ammonium + 5'-xanthylate(2-) -> AMP(2-) + GMP(2-) + 2 H+ + diphosphate(3-)  (cytosol)
   Genes: KAH2050310.1

710. acetyl-CoA:carbon-dioxide ligase (ADP-forming) (6.4.1.2), EC 6.3.4.14
   acetyl-CoA(4-) + ATP(4-) + hydrogencarbonate -> ADP(3-) + H+ + malonyl-CoA(5-) + phosphate  (cytosol)
   Genes: KAH2053752.1

711. ATP:D-glucosamine 6-phosphotransferase (2.7.1.1|2.7.1.8)
   ATP(4-) + D-glucosamine(1+) -> ADP(3-) + alpha-D-glucosamine 6-phosphate + H+  (cytosol)
   Genes: KAH2050830.1

712. ATP:pyridoxal 5'-phosphotransferase (2.7.1.35)
   ATP(4-) + pyridoxaminium(1+) -> ADP(3-) + H+ + pyridoxamine 5'-phosphate(1-)  (cytosol)
   Genes: KAH2046885.1

713. Pyridoxamine-5'-phosphate:oxygen oxidoreductase (deaminating) (1.4.3.5)
   H2O + dioxygen + pyridoxamine 5'-phosphate(1-) -> hydrogen peroxide + ammonium + pyridoxal 5'-phosphate(2-)  (cytosol)
   Genes: KAH2055458.1

714. ATP:pyridoxine 5'-phosphotransferase (2.7.1.35)
   ATP(4-) + pyridoxine -> ADP(3-) + H+ + pyridoxine 5'-phosphate(2-)  (cytosol)
   Genes: KAH2046885.1

715. Pyridoxine 5-phosphate:oxygen oxidoreductase (1.4.3.5)
   dioxygen + pyridoxine 5'-phosphate(2-) -> hydrogen peroxide + pyridoxal 5'-phosphate(2-)  (cytosol)
   Genes: KAH2055458.1

716. ATP:D-galactose 1-phosphotransferase (2.7.1.6)
   ATP(4-) + D-galactopyranose -> ADP(3-) + alpha-D-galactose 1-phosphate(2-) + H+  (cytosol)
   Genes: KAH2052242.1

717. 5-oxo-L-proline amidohydrolase (ATP-hydrolysing) (3.5.2.9)
   5-oxo-L-prolinate + ATP(4-) + 2 H2O -> ADP(3-) + L-glutamate + H+ + phosphate  (cytosol)
   Genes: KAH2039832.1

718. (3.6.1.17|3.6.1.40.5)
   P(1),P(4)-bis(5'-adenosyl) tetraphosphate(4-) + H2O -> AMP(2-) + ATP(4-) + 2 H+  (cytosol)
   Genes: KAH2043173.1

719. P1.P4-bis(5'-adenosyl)-tetraphosphate nucleotidebisphosphohydrolase (3.6.1.41), EC 3.6.1.29
   P(1),P(4)-bis(5'-adenosyl) tetraphosphate(4-) + H2O -> 2 ADP(3-) + 2 H+  (cytosol)
   Genes: KAH2055645.1

720. L-tyrosine carboxy-lyase (tyramine-forming) (4.1.1.25|4.1.1.28)
   H+ + L-tyrosine zwitterion -> CO2 + tyraminium(1+)  (cytosol)
   Genes: KAH2037891.1

721. Tyramine:oxygen oxidoreductase(deaminating)(flavin-containing) (1.4.3.4|1.4.3.21|1.4.9.2)
   H2O + dioxygen + tyraminium(1+) -> (4-hydroxyphenyl)acetaldehyde + hydrogen peroxide + ammonium  (cytosol)
   Genes: KAH2051353.1 or KAH2053072.1 or KAH2048165.1 or KAH2050816.1

722. L-phenylalanine carboxy-lyase (phenylethylamine-forming) (4.1.1.28|4.1.1.53)
   H+ + L-phenylalanine zwitterion -> CO2 + 2-phenylethanaminium  (cytosol)
   Genes: KAH2037891.1

723. Phenethylamine:oxygen oxidoreductase (deaminating) (1.4.3.4|1.4.3.21)
   H2O + dioxygen + 2-phenylethanaminium -> hydrogen peroxide + ammonium + phenylacetaldehyde  (cytosol)
   Genes: KAH2051353.1 or KAH2053072.1 or KAH2048165.1 or KAH2050816.1

724. L-phenylalanine ammonia-lyase (trans-cinnamate-forming) (4.3.1.24|4.3.1.25)
   L-phenylalanine zwitterion -> trans-cinnamate(1-) + ammonium  (cytosol)
   Genes: KAH2053788.1

725. acetyl-CoA hydrolase (3.1.2.1)
   acetyl-CoA(4-) + H2O -> acetate + coenzyme A(4-) + H+  (cytosol)
   Genes: KAH2041043.1

726. (S)-3-hydroxy-3-methylglutaryl-CoA acetoacetate-lyase (acetyl-CoA-forming) (4.1.3.4)
   (S)-3-hydroxy-3-methylglutaryl-CoA -> acetoacetate + acetyl-CoA(4-)  (cytosol)
   Genes: KAH2044461.1 or KAH2046362.1

727. sterol estarase (3.1.1.13)
   ergosterol ester + H2O -> ergosterol + fatty acid  (cytosol)
   Genes: KAH2049375.1

728. ITP:uridine 5'-phosphotransferase (2.7.1.48)
   ITP(4-) + uridine -> H+ + IDP(3-) + UMP(2-)  (cytosol)
   Genes: KAH2047440.1

729. ITP phosphohydrolase (3.6.1.5)
   H2O + ITP(4-) -> H+ + IDP(3-) + phosphate  (cytosol)
   Genes: KAH2037716.1

730. ITP:D-glucosamine 6-phosphotransferase (2.7.1.1)
   D-glucosamine(1+) + ITP(4-) -> alpha-D-glucosamine 6-phosphate + H+ + IDP(3-)  (cytosol)
   Genes: KAH2050830.1

731. dCTP:uridine 5'-phosphotransferase (2.7.1.48)
   dCTP(4-) + uridine -> dCDP(3-) + H+ + UMP(2-)  (cytosol)
   Genes: KAH2047440.1

732. dUTP nucleotidohydrolase (3.6.1.9|3.6.1.19|3.6.1.23)
   dUTP(4-) + H2O -> dUMP(2-) + H+ + diphosphate(3-)  (cytosol)
   Genes: KAH2053073.1 or KAH2037478.1

733. dTTP:uridine 5'-phosphotransferase (2.7.1.48)
   dTTP(4-) + uridine -> dTDP(3-) + H+ + UMP(2-)  (cytosol)
   Genes: KAH2047440.1

734. dTTP nucleotidohydrolase (3.6.1.5)
   dTTP(4-) + H2O -> dTDP(3-) + H+ + phosphate  (cytosol)
   Genes: KAH2037716.1

735. xanthosine 5'-phosphate phosphohydrolase (3.1.3.5)
   H2O + 5'-xanthylate(2-) -> phosphate + xanthosine  (cytosol)
   Genes: KAH2037427.1

736. D-ribulose 5-phosphate formate-lyase (L-3.4-dihydroxybutan-2-one 4-phosphate-forming) (4.1.99.12)
   D-ribulose 5-phosphate -> (2S)-2-hydroxy-3-oxobutyl phosphate(2-) + formate + H+  (cytosol)
   Genes: KAH2049222.1

737. Tetradecanoyl-[acyl-carrier protein]:malonyl-[acyl-carrier-protein] C-acyltransferase (decarboxylating) (2.3.1.86), EC 2.3.1.41, 2.3.1.85, 2.3.1.179, 2.3.1.-
   H+ + malonyl-[acp] + tetradecanoyl-[acp] -> 3-oxo-hexadecanoyl-[acp] + holo-[acp] + CO2  (cytosol)
   Genes: KAH2047411.1

738. N-Acetyl-D-glucosamine 1-phosphate 1.6-phosphomutase (5.4.2.3)
   N-acetyl-D-glucosamine 6-phosphate <-> N-acetyl-alpha-D-glucosamine 1-phosphate(2-)  (cytosol)
   Genes: KAH2044271.1

739. sn-Glycero-3-phosphoethanolamine glycerophosphohydrolase (3.1.4.2|3.1.4.46)
   sn-glycero-3-phosphoethanolamine zwitterion + H2O -> ethanolaminium(1+) + sn-glycerol 3-phosphate(2-) + H+  (cytosol)
   Genes: KAH2046780.1

740. O-phospho-L-serine phosphohydrolase (3.1.3.3)
   H2O + O-phosphonato-L-serine -> phosphate + L-serine zwitterion  (cytosol)
   Genes: KAH2039049.1

741. L-Serine:glyoxylate aminotransferase (2.6.1.45)
   glyoxylate + L-serine zwitterion -> glycine zwitterion + 3-hydroxypyruvate  (cytosol)
   Genes: KAH2038911.1

742. L-serine ammonia-lyase (4.3.1.17|4.3.1.19)
   L-serine zwitterion -> ammonium + pyruvate  (cytosol)
   Genes: KAH2049345.1

743. (3.6.1.5)
   dATP(4-) + 2 H2O -> dAMP(2-) + 2 H+ + 2 diphosphate(3-)  (cytosol)
   Genes: KAH2037716.1

744. adenylate kinase (2.7.4.3)
   dAMP(2-) + dATP(4-) -> 2 dADP(3-)  (cytosol)
   Genes: KAH2046936.1 or KAH2041917.1

745. dATP:uridine 5'-phosphotransferase (2.7.1.48)
   dATP(4-) + uridine -> dADP(3-) + H+ + UMP(2-)  (cytosol)
   Genes: KAH2047440.1

746. dATP:D-glucosamine 6-phosphotransferase (2.7.1.1)
   dATP(4-) + D-glucosamine(1+) -> dADP(3-) + alpha-D-glucosamine 6-phosphate + H+  (cytosol)
   Genes: KAH2050830.1

747. (S)-lactate:oxygen 2-oxidoreductase (decarboxylating) (1.13.12.4)
   (S)-lactate + dioxygen -> acetate + CO2 + H2O  (cytosol)
   Genes: KAH2046089.1

748. Coproporphyrinogen:oxygen oxidoreductase(decarboxylating) (1.3.3.3)
   coproporphyrinogen III(4-) + 2 H+ + dioxygen -> 2 CO2 + 2 H2O + protoporphyrinogen(2-)  (cytosol)
   Genes: KAH2041922.1

749. pyridoxine:oxygen oxidoreductase (deaminating) (1.1.3.12|1.4.3.5)
   dioxygen + pyridoxine -> hydrogen peroxide + pyridoxal  (cytosol)
   Genes: KAH2055458.1

750. glycolate:oxygen 2-oxidoreductase (1.1.3.15)
   glycolate(1-) + dioxygen -> glyoxylate + hydrogen peroxide  (cytosol)
   Genes: KAH2038338.1 or KAH2036353.1

751. torulene:oxygen 4'.5'-oxidoreductase (bond-cleaving) (1.13.11.59)
   dioxygen + torulene -> 3-methyl-2-butenal + 4'-apo-beta-carotenal  (cytosol)
   Genes: KAH2054359.1

752. Hypoxanthine:oxygen oxidoreductase (1.17.3.2)
   H2O + hypoxanthine + dioxygen -> hydrogen peroxide + 9H-xanthine  (cytosol)
   Genes: KAH2052843.1

753. Xanthine:oxygen oxidoreductase (1.17.3.2)
   H2O + dioxygen + 9H-xanthine -> hydrogen peroxide + 2 H+ + Urate C5H4N4O3  (cytosol)
   Genes: KAH2052843.1

754. primary-amine oxidase (1.4.3.21)
   trimethylenediaminium(2+) + H2O + dioxygen -> 3-aminopropanal + hydrogen peroxide + H+ + ammonium  (cytosol)
   Genes: KAH2051353.1 or KAH2053072.1 or KAH2048165.1 or KAH2050816.1

755. Pyridoxamine:oxygen oxidoreductase (deaminating) (1.4.3.5)
   H2O + dioxygen + pyridoxaminium(1+) -> hydrogen peroxide + ammonium + pyridoxal  (cytosol)
   Genes: KAH2055458.1

756. spermidine:(acceptor) oxidoreductase (1.5.3.14)
   H2O + dioxygen + spermidine(3+) -> trimethylenediaminium(2+) + 4-ammoniobutanal + hydrogen peroxide  (cytosol)
   Genes: KAH2048016.1

757. spermidine:oxygen oxidoreductase (spermidine-forming) (1.5.3.16|1.5.3.17)
   H2O + dioxygen + spermine(4+) -> 3-aminopropanal + hydrogen peroxide + H+ + spermidine(3+)  (cytosol)
   Genes: KAH2048016.1

758. D-alanine:oxygen oxidoreductase (deaminating) (1.4.3.3|1.4.3.19)
   D-alanine zwitterion + H2O + dioxygen -> hydrogen peroxide + ammonium + pyruvate  (cytosol)
   Genes: KAH2051657.1 or KAH2046750.1

759. hydrogen-peroxide:hydrogen-peroxide oxidoreductase (1.11.1.6|1.11.1.21)
   2 hydrogen peroxide -> 2 H2O + dioxygen  (peroxisome)
   Genes: KAH2049976.1

760. acyl-CoA oxidase (1.3.3.6)
   (9Z,12Z)-linoleoyl-CoA + dioxygen -> (2E,9Z,12Z)-linoleoyl-CoA + hydrogen peroxide + 2 H+  (peroxisome)
   Genes: KAH2041176.1

761. enoyl-CoA hydratase (4.2.1.17|4.2.1.74), EC 1.1.1.35, 2.3.1.16
   (2E,9Z,12Z)-linoleoyl-CoA + H2O -> (R)-3-hydroxy-(9Z,12Z)-Linoleoyl-CoA  (peroxisome)
   Genes: KAH2052864.1 or KAH2042754.1 or KAH2043985.1 or KAH2050825.1

762. 3-hydroxyacyl-CoA dehydrogenase (1.1.1.35|1.1.1.211), EC 2.3.1.16
   (R)-3-hydroxy-(9Z,12Z)-Linoleoyl-CoA + NAD(1-) -> 3-oxo-(9Z,12Z)-Linoleoyl-CoA + H+ + NADH(2-)  (peroxisome)
   Genes: KAH2052864.1 or KAH2042754.1 or KAH2043985.1 or KAH2050825.1

763. 3-ketoacyl-CoA thiolase (2.3.1.16)
   3-oxo-(9Z,12Z)-Linoleoyl-CoA + coenzyme A(4-) -> (7Z,10Z)-hexadecadienoyl-CoA + acetyl-CoA(4-)  (peroxisome)
   Genes: KAH2052864.1 or KAH2042754.1 or KAH2043985.1 or KAH2050825.1

764. acyl-CoA oxidase (1.3.3.6)
   (7Z,10Z)-hexadecadienoyl-CoA + dioxygen -> (2E,7Z,10Z)-hexadecatrienoyl-CoA + hydrogen peroxide + 2 H+  (peroxisome)
   Genes: KAH2041176.1

765. enoyl-CoA hydratase (4.2.1.17|4.2.1.74), EC 1.1.1.35, 2.3.1.16
   (2E,7Z,10Z)-hexadecatrienoyl-CoA + H2O -> (R)-3-hydroxy-(7Z,10Z)-hexadecadienoyl-CoA  (peroxisome)
   Genes: KAH2052864.1 or KAH2042754.1 or KAH2043985.1 or KAH2050825.1

766. 3-hydroxyacyl-CoA dehydrogenase (1.1.1.35|1.1.1.211), EC 2.3.1.16
   (R)-3-hydroxy-(7Z,10Z)-hexadecadienoyl-CoA + NAD(1-) -> 3-oxo-(7Z,10Z)-hexadecadienoyl-CoA + H+ + NADH(2-)  (peroxisome)
   Genes: KAH2052864.1 or KAH2042754.1 or KAH2043985.1 or KAH2050825.1

767. 3-ketoacyl-CoA thiolase (2.3.1.16)
   3-oxo-(7Z,10Z)-hexadecadienoyl-CoA + coenzyme A(4-) -> (5Z,8Z)-tetradecadienoyl-CoA + acetyl-CoA(4-)  (peroxisome)
   Genes: KAH2052864.1 or KAH2042754.1 or KAH2043985.1 or KAH2050825.1

768. acyl-CoA oxidase (1.3.3.6)
   (5Z,8Z)-tetradecadienoyl-CoA + dioxygen -> (2E,5Z,8Z)-tetradecatrienoyl-CoA + hydrogen peroxide + 2 H+  (peroxisome)
   Genes: KAH2041176.1

769. Delta3-Delta2-enoyl-CoA isomerase (5.3.3.8)
   (2E,5Z,8Z)-tetradecatrienoyl-CoA <-> (3E,5Z,8Z)-tetradecatrienoyl-CoA  (peroxisome)
   Genes: KAH2049960.1

770. Delta3-Delta2-enoyl-CoA isomerase (5.3.3.8)
   (3E,5Z,8Z)-tetradecatrienoyl-CoA <-> (2E,4Z,8Z)-tetradecatrienoyl-CoA  (peroxisome)
   Genes: KAH2049960.1

771. 2.4-dienoyl-CoA reductase (NADPH) (1.3.1.34)
   (2E,4Z,8Z)-tetradecatrienoyl-CoA + H+ + NADPH(4-) -> (3E,8Z)-tetradecadienoyl-CoA + NADP(3-)  (peroxisome)
   Genes: KAH2048175.1

772. Delta3-Delta2-enoyl-CoA isomerase (5.3.3.8)
   (3E,8Z)-tetradecadienoyl-CoA <-> (2E,8Z)-tetradecadienoyl-CoA  (peroxisome)
   Genes: KAH2049960.1

773. enoyl-CoA hydratase (4.2.1.17|4.2.1.74), EC 1.1.1.35, 2.3.1.16
   (2E,8Z)-tetradecadienoyl-CoA + H2O -> (R)-3-hydroxy-(8Z)-tetradecenoyl-CoA  (peroxisome)
   Genes: KAH2052864.1 or KAH2042754.1 or KAH2043985.1 or KAH2050825.1

774. 3-hydroxyacyl-CoA dehydrogenase (1.1.1.35|1.1.1.211), EC 2.3.1.16
   (R)-3-hydroxy-(8Z)-tetradecenoyl-CoA + NAD(1-) -> 3-oxo-(8Z)-tetradecenoyl-CoA + H+ + NADH(2-)  (peroxisome)
   Genes: KAH2052864.1 or KAH2042754.1 or KAH2043985.1 or KAH2050825.1

775. 3-ketoacyl-CoA thiolase (2.3.1.16)
   3-oxo-(8Z)-tetradecenoyl-CoA + coenzyme A(4-) -> (6Z)-dodecenoyl-CoA + acetyl-CoA(4-)  (peroxisome)
   Genes: KAH2052864.1 or KAH2042754.1 or KAH2043985.1 or KAH2050825.1

776. acyl-CoA oxidase (1.3.3.6)
   (6Z)-dodecenoyl-CoA + 2 H+ + dioxygen -> (2E,6Z)-dodecadienoyl-CoA + hydrogen peroxide  (peroxisome)
   Genes: KAH2041176.1

777. enoyl-CoA hydratase (4.2.1.17|4.2.1.74), EC 1.1.1.35, 2.3.1.16
   (2E,6Z)-dodecadienoyl-CoA + H2O -> (R)-3-hydroxy-(6Z)-dodecenoyl-CoA  (peroxisome)
   Genes: KAH2052864.1 or KAH2042754.1 or KAH2043985.1 or KAH2050825.1

778. 3-hydroxyacyl-CoA dehydrogenase (1.1.1.35|1.1.1.211), EC 2.3.1.16
   (R)-3-hydroxy-(6Z)-dodecenoyl-CoA + NAD(1-) -> 3-oxo-(6Z)-dodecenoyl-CoA + H+ + NADH(2-)  (peroxisome)
   Genes: KAH2052864.1 or KAH2042754.1 or KAH2043985.1 or KAH2050825.1

779. 3-ketoacyl-CoA thiolase (2.3.1.16)
   3-oxo-(6Z)-dodecenoyl-CoA + coenzyme A(4-) -> (4Z)-decenoyl-CoA + acetyl-CoA(4-)  (peroxisome)
   Genes: KAH2052864.1 or KAH2042754.1 or KAH2043985.1 or KAH2050825.1

780. acyl-CoA oxidase (1.3.3.6)
   (4Z)-decenoyl-CoA + dioxygen -> (2E,4Z)-decadienoyl-CoA + hydrogen peroxide  (peroxisome)
   Genes: KAH2041176.1

781. 2.4-dienoyl-CoA reductase (NADPH) (1.3.1.34)
   (2E,4Z)-decadienoyl-CoA + H+ + NADPH(4-) -> (3E)-decenoyl-CoA + NADP(3-)  (peroxisome)
   Genes: KAH2048175.1

782. Delta3-Delta2-enoyl-CoA isomerase (5.3.3.8)
   (3E)-decenoyl-CoA <-> (2E)-decenoyl-CoA  (peroxisome)
   Genes: KAH2049960.1

783. enoyl-CoA hydratase (4.2.1.17|4.2.1.74), EC 1.1.1.35, 2.3.1.16
   (2E)-decenoyl-CoA + H2O -> (R)-3-hydroxy-decanoyl-CoA  (peroxisome)
   Genes: KAH2052864.1 or KAH2042754.1 or KAH2043985.1 or KAH2050825.1

784. 3-hydroxyacyl-CoA dehydrogenase (1.1.1.35|1.1.1.211), EC 2.3.1.16
   (R)-3-hydroxy-decanoyl-CoA + NAD(1-) -> 3-oxo-decanoyl-CoA + H+ + NADH(2-)  (peroxisome)
   Genes: KAH2052864.1 or KAH2042754.1 or KAH2043985.1 or KAH2050825.1

785. 3-ketoacyl-CoA thiolase (2.3.1.16)
   3-oxo-decanoyl-CoA + coenzyme A(4-) -> acetyl-CoA(4-) + octanoyl-CoA(4-)  (peroxisome)
   Genes: KAH2052864.1 or KAH2042754.1 or KAH2043985.1 or KAH2050825.1

786. acetyl-CoA:oxaloacetate C-acetyltransferase (thioester-hydrolysing) (2.3.3.1|2.3.3.3|2.3.3.16)
   acetyl-CoA(4-) + H2O + oxaloacetate(2-) -> citrate(3-) + coenzyme A(4-) + H+  (peroxisome)
   Genes: KAH2054448.1

787. 3-ketoacyl-CoA thiolase (2.3.1.16)
   3-oxo-icosanoyl-CoA(4-) + coenzyme A(4-) -> acetyl-CoA(4-) + stearoyl-CoA(4-)  (peroxisome)
   Genes: KAH2052864.1 or KAH2042754.1 or KAH2043985.1 or KAH2050825.1

788. acetyl-CoA:glyoxylate C-acetyltransferase (thioester-hydrolysing. carboxymethyl-forming);L-Malate glyoxylate-lyase (CoA-acetylating) (2.3.3.9)
   acetyl-CoA(4-) + glyoxylate + H2O -> coenzyme A(4-) + H+ + (S)-malate  (peroxisome)
   Genes: KAH2050008.1

789. 3-ketoacyl-CoA thiolase (2.3.1.16)
   3-oxo-docosanoyl-CoA(4-) + coenzyme A(4-) -> acetyl-CoA(4-) + icosanoyl-CoA(4-)  (peroxisome)
   Genes: KAH2052864.1 or KAH2042754.1 or KAH2043985.1 or KAH2050825.1

790. acetyl-CoA:acetoacetyl-CoA C-acetyltransferase (thioester-hydrolysing. carboxymethyl-forming) (2.3.3.10)
   acetoacetyl-CoA(4-) + acetyl-CoA(4-) + H2O -> (S)-3-hydroxy-3-methylglutaryl-CoA + coenzyme A(4-) + H+  (peroxisome)
   Genes: KAH2052208.1 or KAH2044159.1

791. (S)-3-hydroxy-3-methylglutaryl-CoA acetoacetate-lyase (acetyl-CoA-forming) (4.1.3.4)
   (S)-3-hydroxy-3-methylglutaryl-CoA -> acetoacetate + acetyl-CoA(4-)  (peroxisome)
   Genes: KAH2044461.1 or KAH2046362.1

792. Acetoacetate:CoA ligase (AMP-forming) (6.2.1.16)
   acetoacetate + ATP(4-) + coenzyme A(4-) -> acetoacetyl-CoA(4-) + AMP(2-) + diphosphate(3-)  (peroxisome)
   Genes: KAH2040669.1 or KAH2055011.1

793. 3-ketoacyl-CoA thiolase (2.3.1.16)
   3-oxo-tetracosanoyl-CoA + coenzyme A(4-) -> acetyl-CoA(4-) + behenoyl-CoA(4-)  (peroxisome)
   Genes: KAH2052864.1 or KAH2042754.1 or KAH2043985.1 or KAH2050825.1

794. acyl-CoA oxidase (1.3.3.6)
   behenoyl-CoA(4-) + dioxygen -> (2E)-docosenoyl-CoA + hydrogen peroxide  (peroxisome)
   Genes: KAH2041176.1

795. enoyl-CoA hydratase (4.2.1.17|4.2.1.74)
   (2E)-docosenoyl-CoA + H2O -> (3S)-3-hydroxy-docosanoyl-CoA(4-)  (peroxisome)
   Genes: KAH2044719.1

796. 3-hydroxyacyl-CoA dehydrogenase (1.1.1.35|1.1.1.211), EC 2.3.1.16
   (3S)-3-hydroxy-docosanoyl-CoA(4-) + NAD(1-) -> 3-oxo-docosanoyl-CoA(4-) + H+ + NADH(2-)  (peroxisome)
   Genes: KAH2052864.1 or KAH2042754.1 or KAH2043985.1 or KAH2050825.1

797. (R)-Lactate:NAD+ oxidoreductase (1.1.1.28)
   H+ + NADH(2-) + pyruvate -> (R)-lactate + NAD(1-)  (peroxisome)
   Genes: KAH2048920.1

798. 3-hydroxyacyl-CoA dehydrogenase (1.1.1.35|1.1.1.211), EC 2.3.1.16
   (R)-3-hydroxy-hexacosanoyl-CoA + NAD(1-) -> 3-oxo-hexacosanoyl-CoA(4-) + H+ + NADH(2-)  (peroxisome)
   Genes: KAH2052864.1 or KAH2042754.1 or KAH2043985.1 or KAH2050825.1

799. 3-ketoacyl-CoA thiolase (2.3.1.16)
   3-oxo-hexacosanoyl-CoA(4-) + coenzyme A(4-) -> acetyl-CoA(4-) + tetracosanoyl-CoA  (peroxisome)
   Genes: KAH2052864.1 or KAH2042754.1 or KAH2043985.1 or KAH2050825.1

800. acyl-CoA oxidase (1.3.3.6)
   dioxygen + tetracosanoyl-CoA -> (2E)-tetracosenoyl-CoA + hydrogen peroxide  (peroxisome)
   Genes: KAH2041176.1

801. enoyl-CoA hydratase (4.2.1.17|4.2.1.74)
   (2E)-tetracosenoyl-CoA + H2O -> (R)-3-hydroxy-tetracosanoyl-CoA  (peroxisome)
   Genes: KAH2044719.1

802. 3-hydroxyacyl-CoA dehydrogenase (1.1.1.35|1.1.1.211), EC 2.3.1.16
   (R)-3-hydroxy-tetracosanoyl-CoA + NAD(1-) -> 3-oxo-tetracosanoyl-CoA + H+ + NADH(2-)  (peroxisome)
   Genes: KAH2052864.1 or KAH2042754.1 or KAH2043985.1 or KAH2050825.1

803. NADH:ferricytochrome-b5 oxidoreductase (1.6.2.2)
   2 ferricytochrome b5 + NADH(2-) <-> 2 ferrocytochrome b5 + H+ + NAD(1-)  (peroxisome)
   Genes: KAH2038882.1 or KAH2055510.1

804. acyl-CoA desaturase (1.14.19.1)
   (9Z)-oleoyl-CoA + 2 ferrocytochrome b5 + 2 H+ + dioxygen -> (9Z,12Z)-linoleoyl-CoA + 2 ferricytochrome b5 + 2 H2O  (peroxisome)
   Genes: KAH2051308.1

805. acyl-CoA thioesterase (3.1.2.2|3.1.2.20)
   (9Z,12Z)-linoleoyl-CoA + H2O -> (9Z,12Z)-linoleate + coenzyme A(4-) + H+  (peroxisome)
   Genes: KAH2047040.1

806. long-chain-fatty-acid:CoA ligase (AMP-forming) (6.2.1.3)
   (9Z,12Z)-linoleate + ATP(4-) + coenzyme A(4-) -> (9Z,12Z)-linoleoyl-CoA + AMP(2-) + diphosphate(3-)  (peroxisome)
   Genes: KAH2038000.1 or KAH2053854.1

807. acyl-CoA desaturase (1.14.19.1)
   (9Z,12Z)-linoleoyl-CoA + 2 ferrocytochrome b5 + 2 H+ + dioxygen -> (9Z,12Z,15Z)-alpha-linolenoyl-CoA + 2 ferricytochrome b5 + 2 H2O  (peroxisome)
   Genes: KAH2051308.1

808. acyl-CoA hydrolase (3.1.2.2|3.1.2.20)
   (9Z,12Z,15Z)-alpha-linolenoyl-CoA + H2O -> (9Z,12Z,15Z)-alpha-linolenate + coenzyme A(4-) + 3 H+  (peroxisome)
   Genes: KAH2047040.1

809. long-chain-fatty-acid:CoA ligase (AMP-forming) (6.2.1.3)
   (9Z,12Z,15Z)-alpha-linolenate + ATP(4-) + coenzyme A(4-) + 2 H+ -> (9Z,12Z,15Z)-alpha-linolenoyl-CoA + AMP(2-) + diphosphate(3-)  (peroxisome)
   Genes: KAH2038000.1 or KAH2053854.1

810. acyl-CoA oxidase (1.3.3.6)
   (9Z,12Z,15Z)-alpha-linolenoyl-CoA + dioxygen -> (2E,9Z,12Z,15Z)-alpha-linolenoyl-CoA + hydrogen peroxide  (peroxisome)
   Genes: KAH2041176.1

811. enoyl-CoA hydratase (4.2.1.17|4.2.1.74), EC 1.1.1.35, 2.3.1.16
   (2E,9Z,12Z,15Z)-alpha-linolenoyl-CoA + H2O + 2 H+ -> (R)-3-hydroxy-(9Z,12Z,15Z)-alpha-Linolenoyl-CoA  (peroxisome)
   Genes: KAH2052864.1 or KAH2042754.1 or KAH2043985.1 or KAH2050825.1

812. 3-hydroxyacyl-CoA dehydrogenase (1.1.1.35|1.1.1.211), EC 2.3.1.16
   (R)-3-hydroxy-(9Z,12Z,15Z)-alpha-Linolenoyl-CoA + NAD(1-) -> 3-oxo-(9Z,12Z,15Z)-alpha-Linolenoyl-CoA + H+ + NADH(2-)  (peroxisome)
   Genes: KAH2052864.1 or KAH2042754.1 or KAH2043985.1 or KAH2050825.1

813. 3-ketoacyl-CoA thiolase (2.3.1.16)
   3-oxo-(9Z,12Z,15Z)-alpha-Linolenoyl-CoA + coenzyme A(4-) -> (7Z,10Z,13Z)-hexadecatrienoyl-CoA + acetyl-CoA(4-)  (peroxisome)
   Genes: KAH2052864.1 or KAH2042754.1 or KAH2043985.1 or KAH2050825.1

814. acyl-CoA oxidase (1.3.3.6)
   (7Z,10Z,13Z)-hexadecatrienoyl-CoA + dioxygen -> (2E,7Z,10Z,13Z)-hexadecatetraenoyl-CoA + hydrogen peroxide + 2 H+  (peroxisome)
   Genes: KAH2041176.1

815. enoyl-CoA hydratase (4.2.1.17|4.2.1.74), EC 1.1.1.35, 2.3.1.16
   (2E,7Z,10Z,13Z)-hexadecatetraenoyl-CoA + H2O -> (R)-3-hydroxy-(7Z,10Z,13Z)-hexadecatrienoyl-CoA  (peroxisome)
   Genes: KAH2052864.1 or KAH2042754.1 or KAH2043985.1 or KAH2050825.1

816. 3-hydroxyacyl-CoA dehydrogenase (1.1.1.35|1.1.1.211), EC 2.3.1.16
   (R)-3-hydroxy-(7Z,10Z,13Z)-hexadecatrienoyl-CoA + NAD(1-) -> 3-oxo-(7Z,10Z,13Z)-hexadecatrienoyl-CoA + H+ + NADH(2-)  (peroxisome)
   Genes: KAH2052864.1 or KAH2042754.1 or KAH2043985.1 or KAH2050825.1

817. 3-ketoacyl-CoA thiolase (2.3.1.16)
   3-oxo-(7Z,10Z,13Z)-hexadecatrienoyl-CoA + coenzyme A(4-) -> (5Z,8Z,11Z)-tetradecatrienoyl-CoA + acetyl-CoA(4-)  (peroxisome)
   Genes: KAH2052864.1 or KAH2042754.1 or KAH2043985.1 or KAH2050825.1

818. acyl-CoA oxidase (1.3.3.6)
   (5Z,8Z,11Z)-tetradecatrienoyl-CoA + dioxygen -> (2E,5Z,8Z,11Z)-tetradecatetraenoyl-CoA + hydrogen peroxide + 2 H+  (peroxisome)
   Genes: KAH2041176.1

819. Delta3-Delta2-enoyl-CoA isomerase (5.3.3.8)
   (2E,5Z,8Z,11Z)-tetradecatetraenoyl-CoA <-> (3E,5Z,8Z,11Z)-tetradecatetraenoyl-CoA + H+  (peroxisome)
   Genes: KAH2049960.1

820. Delta3-Delta2-enoyl-CoA isomerase (5.3.3.8)
   (3E,5Z,8Z,11Z)-tetradecatetraenoyl-CoA <-> (2E,4Z,8Z,11Z)-tetradecatetraenoyl-CoA  (peroxisome)
   Genes: KAH2049960.1

821. 2.4-dienoyl-CoA reductase (NADPH) (1.3.1.34)
   (2E,4Z,8Z,11Z)-tetradecatetraenoyl-CoA + H+ + NADPH(4-) -> (3E,8Z,11Z)-tetradecatrienoyl-CoA + NADP(3-)  (peroxisome)
   Genes: KAH2048175.1

822. Delta3-Delta2-enoyl-CoA isomerase (5.3.3.8)
   (3E,8Z,11Z)-tetradecatrienoyl-CoA <-> (2E,8Z,11Z)-tetradecatrienoyl-CoA  (peroxisome)
   Genes: KAH2049960.1

823. enoyl-CoA hydratase (4.2.1.17|4.2.1.74), EC 1.1.1.35, 2.3.1.16
   (2E,8Z,11Z)-tetradecatrienoyl-CoA + H2O -> (R)-3-hydroxy-(8Z,11Z)-tetradecadienoyl-CoA  (peroxisome)
   Genes: KAH2052864.1 or KAH2042754.1 or KAH2043985.1 or KAH2050825.1